AGORA2 Streptococcus agalactiae STIR CD 29: CoA synthesis
Organism: Streptococcus agalactiae STIR CD 29
9 reactions and 8 genes.

1. acyl-carrier protein synthase, EC 2.7.8.7
   apoprotein + Coenzyme A -> acyl carrier protein + proton + adenosine 3,5-bismonophosphate(4-)  (cytosol)
   Genes: SAG0133_RS0100720
   MetaNetX MNXR81542

2. 2-dehydropantoate 2-reductase, EC 1.1.1.169
   2-Dehydropantoate + proton + Nicotinamide adenine dinucleotide phosphate - reduced -> Nicotinamide adenine dinucleotide phosphate + (R)-Pantoate  (cytosol)
   Genes: 1154857.3.1588.peg

3. Pantothenate Kinase, EC 2.7.1.33
   ATP + (R)-Pantothenate -> D-4-Phosphopantothenate + ADP + proton  (cytosol)
   Genes: 1154857.3.1275_7.peg
   Rhea 16376; KEGG R03018; MetaNetX MNXR103050

4. Phosphopantothenate-Cysteine Ligase, EC 6.3.2.-, 6.3.2.5
   D-4-Phosphopantothenate + ATP + L-cysteine -> N-((R)-4-Phosphopantothenoyl)-L-cysteine + AMP + proton + Diphosphate  (cytosol)
   Genes: SAG0133_RS0103505
   Rhea 25159; KEGG R04230; MetaNetX MNXR103120

5. Phosphopantothenoylcysteine Decarboxylase, EC 4.1.1.36
   N-((R)-4-Phosphopantothenoyl)-L-cysteine + proton -> Carbon dioxide + Pantetheine 4-phosphate  (cytosol)
   Genes: 1154857.3.726.peg
   Rhea 16796; KEGG R03269; MetaNetX MNXR103098

6. Phosphopantetheine Adenylyltransferase (Ec 2.7.7.3)
   ATP + proton + Pantetheine 4-phosphate -> Dephospho-CoA + Diphosphate  (cytosol)
   Genes: 1154857.3.870_15.peg
   MetaNetX MNXR4514

7. Dephospho Coenzyme A Kinase, EC 2.7.1.24
   ATP + Dephospho-CoA -> ADP + Coenzyme A + proton  (cytosol)
   Genes: 1154857.3.1436_12.peg
   Rhea 18248; KEGG R00130; MetaNetX MNXR97762

8. ATP:Pantothenate 4-Phosphotransferase, EC 2.7.1.33
   ATP + pantetheine <-> ADP + proton + Pantetheine 4-phosphate  (cytosol)
   Genes: 1154857.3.1275_7.peg
   MetaNetX MNXR5843

9. (R)-4-Phosphopantothenate:L-Cysteine Ligase Ec:6.3.2.5
   D-4-Phosphopantothenate + CTP + L-cysteine -> N-((R)-4-Phosphopantothenoyl)-L-cysteine + CMP + proton + Diphosphate  (cytosol)
   Genes: 1154857.3.727.peg
   MetaNetX MNXR4400